Transport, extracellular in Staphylococcus aureus subsp aureus 118 (part 1 of 2)
Subsystem of AGORA2 Staphylococcus aureus subsp aureus 118, a genome-scale metabolic model of Staphylococcus aureus subsp aureus 118, version 2.01. It holds 188 reactions and 146 genes.

1. 2-Oxobutanoate transport via proton symport, reversible (2OBUTt2r)
   2-Oxobutanoate [extracellular space] + proton [extracellular space] <-> 2-Oxobutanoate [cytosol] + proton [cytosol]

2. Acetaldehyde Reversible Transport (ACALDt)
   Acetaldehyde [extracellular space] <-> Acetaldehyde [cytosol]

3. N-Acetyl-D-glucosamine transport via PEP:Pyr PTS (ACGApts), EC 2.7.1.69
   N-acetyl-D-glucosamine [extracellular space] + Phosphoenolpyruvate [cytosol] -> N-acetyl-D-glucosamine 6-phosphate(2-) [cytosol] + Pyruvate [cytosol]
   Genes: unknown gene and OOI_RS0103410 and (OOI_RS0113360 or OOI_RS0110605) and (OOI_RS0113360 or OOI_RS0110605)

4. N-acetylneuraminic acid uptake via ABC transporter (ACNAMabc)
   N-acetylneuraminate [extracellular space] + ATP [cytosol] + Water [cytosol] -> N-acetylneuraminate [cytosol] + ADP [cytosol] + proton [cytosol] + hydrogenphosphate [cytosol]

5. R acetoin diffusion (ACTNdiff)
   (R)-Acetoin [extracellular space] <-> (R)-Acetoin [cytosol]

6. acetate transporter (ACtr)
   Acetate [extracellular space] <-> Acetate [cytosol]

7. Adenosine Transport Cnt3 (ADNCNT3tc)
   Adenosine [extracellular space] + proton [extracellular space] <-> Adenosine [cytosol] + proton [cytosol]
   Genes: OOI_RS0113600

8. 2-oxoglutarate reversible transport via symport (AKGt2r)
   2-Oxoglutarate [extracellular space] + proton [extracellular space] <-> 2-Oxoglutarate [cytosol] + proton [cytosol]
   Genes: OOI_RS0110180

9. L-alanyl-L-aspartate transport via ABC system (ALAASPabc)
   L-alanyl-L-aspartate [extracellular space] + ATP [cytosol] + Water [cytosol] -> ADP [cytosol] + L-alanyl-L-aspartate [cytosol] + proton [cytosol] + hydrogenphosphate [cytosol]
   Genes: (OOI_RS0102935 or OOI_RS0102915) or (OOI_RS0102945 or OOI_RS0102905) or (OOI_RS0102930 or OOI_RS0102910) or OOI_RS0108985 or (OOI_RS0102920 or OOI_RS0102925 or OOI_RS0113520)

10. L-alanyl-L-glutamine transport via ABC system (ALAGLNabc)
   L-alanyl-L-glutamine [extracellular space] + ATP [cytosol] + Water [cytosol] -> ADP [cytosol] + L-alanyl-L-glutamine [cytosol] + proton [cytosol] + hydrogenphosphate [cytosol]
   Genes: (OOI_RS0102935 or OOI_RS0102915) or (OOI_RS0102905 or OOI_RS0102945) or (OOI_RS0102930 or OOI_RS0102910) or OOI_RS0108985 or (OOI_RS0113520 or OOI_RS0102925 or OOI_RS0102920)

11. L-alanyl-L-glutamate transport via ABC system (ALAGLUabc)
   L-alanyl-L-glutamate [extracellular space] + ATP [cytosol] + Water [cytosol] -> ADP [cytosol] + L-alanyl-L-glutamate [cytosol] + proton [cytosol] + hydrogenphosphate [cytosol]
   Genes: (OOI_RS0102915 or OOI_RS0102935) or (OOI_RS0102945 or OOI_RS0102905) or (OOI_RS0102930 or OOI_RS0102910) or OOI_RS0108985 or (OOI_RS0113520 or OOI_RS0102920 or OOI_RS0102925)

12. L-alanylglycine transport via ABC system (ALAGLYabc)
   L-alanylglycine [extracellular space] + ATP [cytosol] + Water [cytosol] -> ADP [cytosol] + L-alanylglycine [cytosol] + proton [cytosol] + hydrogenphosphate [cytosol]
   Genes: (OOI_RS0102935 or OOI_RS0102915) or (OOI_RS0102905 or OOI_RS0102945) or (OOI_RS0102910 or OOI_RS0102930) or OOI_RS0108985 or (OOI_RS0102920 or OOI_RS0102925 or OOI_RS0113520)

13. L-alanyl-L-histidine transport via ABC system (ALAHISabc)
   L-alanyl-L-histidine [extracellular space] + ATP [cytosol] + Water [cytosol] -> ADP [cytosol] + L-alanyl-L-histidine [cytosol] + proton [cytosol] + hydrogenphosphate [cytosol]
   Genes: (OOI_RS0102915 or OOI_RS0102935) or (OOI_RS0102945 or OOI_RS0102905) or (OOI_RS0102910 or OOI_RS0102930) or OOI_RS0108985 or (OOI_RS0113520 or OOI_RS0102920 or OOI_RS0102925)

14. L-alanyl-L-leucine transport via ABC system (ALALEUabc)
   L-alanyl-L-leucine [extracellular space] + ATP [cytosol] + Water [cytosol] -> ADP [cytosol] + L-alanyl-L-leucine [cytosol] + proton [cytosol] + hydrogenphosphate [cytosol]
   Genes: (OOI_RS0102935 or OOI_RS0102915) or (OOI_RS0102905 or OOI_RS0102945) or (OOI_RS0102930 or OOI_RS0102910) or OOI_RS0108985 or (OOI_RS0113520 or OOI_RS0102925 or OOI_RS0102920)

15. Transport of Alanine via Pat4 (ALAPAT4te)
   L-alanine [extracellular space] <-> L-alanine [cytosol]
   Genes: 1144271.3.209.peg or 1144271.3.1685.peg

16. L-alanyl-L-threonine transport via ABC system (ALATHRabc)
   L-alanyl-L-threonine [extracellular space] + ATP [cytosol] + Water [cytosol] -> ADP [cytosol] + L-alanyl-L-threonine [cytosol] + proton [cytosol] + hydrogenphosphate [cytosol]
   Genes: (OOI_RS0102915 or OOI_RS0102935) or (OOI_RS0102945 or OOI_RS0102905) or (OOI_RS0102930 or OOI_RS0102910) or OOI_RS0108985 or (OOI_RS0113520 or OOI_RS0102920 or OOI_RS0102925)

17. L-alanine transport in via proton symport (ALAt2)
   L-alanine [extracellular space] + proton [extracellular space] -> L-alanine [cytosol] + proton [cytosol]
   Genes: OOI_RS0100220

18. Alanine-Sodium Symporter (ALAt4)
   L-alanine [extracellular space] + Sodium [extracellular space] -> L-alanine [cytosol] + Sodium [cytosol]
   Genes: OOI_RS0103030

19. arbutin transport via PEP:Pyr PTS (ARBTpts)
   Arbutin [extracellular space] + Phosphoenolpyruvate [cytosol] -> Arbutin 6-phosphate [cytosol] + Pyruvate [cytosol]
   Genes: unknown gene and OOI_RS0103410 and unknown genes

20. L-arabinose transport via ABC system (ARBabc), EC 3.6.3.17
   L-arabinose [extracellular space] + ATP [cytosol] + Water [cytosol] -> ADP [cytosol] + L-arabinose [cytosol] + proton [cytosol] + hydrogenphosphate [cytosol]
   Genes: OOI_RS0104750

21. L-arginine transport via ABC system (ARGabc), EC 3.6.3.21
   L-arginine [extracellular space] + ATP [cytosol] + Water [cytosol] -> ADP [cytosol] + L-arginine [cytosol] + proton [cytosol] + hydrogenphosphate [cytosol]
   Genes: 1144271.3.1626_30.peg

22. Y+Lat2 Utilized Transport (r1667)
   L-arginine [extracellular space] + Ornithine [cytosol] <-> L-arginine [cytosol] + Ornithine [extracellular space]
   Genes: 1144271.3.1009.peg or 1144271.3.435.peg

23. arsenobetaine transport in via ABC system (ARSENBabc)
   Arsenobetaine [extracellular space] + ATP [cytosol] + Water [cytosol] -> ADP [cytosol] + Arsenobetaine [cytosol] + proton [cytosol] + hydrogenphosphate [cytosol]
   Genes: OOI_RS0111030 and unknown genes

24. arsenobetaine transport in via proton symport (ARSENBt2)
   Arsenobetaine [extracellular space] + proton [extracellular space] <-> Arsenobetaine [cytosol] + proton [cytosol]
   Genes: OOI_RS0107020 or OOI_RS0100260

25. arsenite transport via diffusion (ASO3t)
   arsenite [extracellular space] <-> arsenite [cytosol]
   Genes: OOI_RS0112120

26. Arsenate transport via permease (ASO4t)
   arsenate [extracellular space] <-> arsenate [cytosol]
   Genes: OOI_RS0112120

27. L-aspartate reversible transport via proton symport (ASPt2r)
   L-aspartate [extracellular space] + proton [extracellular space] <-> L-aspartate [cytosol] + proton [cytosol]
   Genes: OOI_RS0109465

28. Biotin transport via ABC system (BTNabc)
   ATP [cytosol] + Biotin [extracellular space] + Water [cytosol] -> ADP [cytosol] + Biotin [cytosol] + proton [cytosol] + hydrogenphosphate [cytosol]
   Genes: 1144271.3.1219_16.peg

29. Benzamide transport via proton symport (BZAMt2r)
   Benzamide [extracellular space] + proton [extracellular space] <-> Benzamide [cytosol] + proton [cytosol]

30. beta-glucuronidase reaction product export Benzoate (BZte)
   benzoate [cytosol] -> benzoate [extracellular space]

31. Calcium transport via proton antiport, irreversible (CAt4i)
   calcium(2+) [extracellular space] + proton [cytosol] -> calcium(2+) [cytosol] + proton [extracellular space]

32. cadmium transport out via ABC system (CD2abc1), EC 3.6.3.3, 3.6.3.46
   ATP [cytosol] + Cadmium [cytosol] + Water [cytosol] -> ADP [cytosol] + Cadmium [extracellular space] + proton [cytosol] + hydrogenphosphate [cytosol]
   Genes: OOI_RS0111675

33. L-cysteinylglycine transport via ABC system (CGLYabc)
   ATP [cytosol] + L-cysteinylglycine [extracellular space] + Water [cytosol] -> ADP [cytosol] + L-cysteinylglycine [cytosol] + proton [cytosol] + hydrogenphosphate [cytosol]
   Genes: (OOI_RS0102935 or OOI_RS0102915) or (OOI_RS0102945 or OOI_RS0102905) or (OOI_RS0102910 or OOI_RS0102930) or OOI_RS0108985 or (OOI_RS0113520 or OOI_RS0102920 or OOI_RS0102925)

34. choline transport via ABC system (CHLabc)
   ATP [cytosol] + Choline [extracellular space] + Water [cytosol] -> ADP [cytosol] + Choline [cytosol] + proton [cytosol] + hydrogenphosphate [cytosol]
   Genes: (OOI_RS0109090 and OOI_RS0109095 and OOI_RS0109100 and OOI_RS0109105) or OOI_RS0111035

35. choline transport via proton symport, reversible (CHLt2r)
   Choline [extracellular space] + proton [extracellular space] <-> Choline [cytosol] + proton [cytosol]
   Genes: OOI_RS0111990

36. Choline ABC transport (CHOLabc)
   ATP [cytosol] + Choline sulfate [extracellular space] + Water [cytosol] -> ADP [cytosol] + Choline sulfate [cytosol] + proton [cytosol] + hydrogenphosphate [cytosol]
   Genes: OOI_RS0109090 and OOI_RS0109105 and OOI_RS0109100 and OOI_RS0109095

37. CO2 Transporter via Diffusion (CO2t)
   Carbon dioxide [extracellular space] <-> Carbon dioxide [cytosol]

38. cobalt transport in/out via permease (no H+) (COBALTt5)
   Co2+ [cytosol] <-> Co2+ [extracellular space]
   Genes: OOI_RS0101725 or OOI_RS0102290

39. L-carnitine transport via ABC system (CRNabc)
   ATP [cytosol] + L-Carnitine [extracellular space] + Water [cytosol] -> ADP [cytosol] + L-Carnitine [cytosol] + proton [cytosol] + hydrogenphosphate [cytosol]
   Genes: OOI_RS0109090 and OOI_RS0109095 and OOI_RS0109100 and OOI_RS0109105

40. Crotono-betaine ABC transport (CTBTabc)
   ATP [cytosol] + crotonobetaine [extracellular space] + Water [cytosol] -> ADP [cytosol] + crotonobetaine [cytosol] + proton [cytosol] + hydrogenphosphate [cytosol]
   Genes: OOI_RS0111030 and unknown genes

41. L-cysteine transport via ABC system (CYSabc), EC 3.6.3.21
   ATP [cytosol] + L-cysteine [extracellular space] + Water [cytosol] -> ADP [cytosol] + L-cysteine [cytosol] + proton [cytosol] + hydrogenphosphate [cytosol]
   Genes: OOI_RS0109310

42. cytidine transport in via proton symport (CYTDt2)
   Cytidine [extracellular space] + proton [extracellular space] -> Cytidine [cytosol] + proton [cytosol]
   Genes: OOI_RS0113600

43. Cytidine Transport in via Sodium Symport (CYTDt4)
   Cytidine [extracellular space] + Sodium [extracellular space] -> Cytidine [cytosol] + Sodium [cytosol]
   Genes: OOI_RS0105970

44. diacetyl transport out via proton antiport (DACTt3)
   Diacetyl [cytosol] + proton [extracellular space] -> Diacetyl [extracellular space] + proton [cytosol]

45. deoxyadenosine transport in via proton symport reversible (DADNt2r)
   2-deoxyadenosine [extracellular space] + proton [extracellular space] <-> 2-deoxyadenosine [cytosol] + proton [cytosol]
   Genes: OOI_RS0113600 and unknown gene

46. D-Alanine Transport via Proton Symport (DALAt2r)
   D-alanine [extracellular space] + proton [extracellular space] <-> D-alanine [cytosol] + proton [cytosol]
   Genes: (OOI_RS0101135 or OOI_RS0109155) or OOI_RS0100220 or (unknown gene and (OOI_RS0101135 or OOI_RS0109155))

47. deoxycytidine transport in via proton symport reversible (DCYTt2r)
   Deoxycytidine [extracellular space] + proton [extracellular space] <-> Deoxycytidine [cytosol] + proton [cytosol]
   Genes: OOI_RS0113600

48. Gemcitabine (2,2-difluorodeoxycytidine) Purine nucleoside ABC transporter (DFDCYTDabc)
   ATP [cytosol] + Gemcitabine [extracellular space] + Water [cytosol] -> ADP [cytosol] + Gemcitabine [cytosol] + proton [cytosol] + hydrogenphosphate [cytosol]

49. 2,2-Difluorodeoxyuridine export (DFDURIte)
   2,2-Difluorodeoxyuridine [cytosol] -> 2,2-Difluorodeoxyuridine [extracellular space]

50. deoxyguanosine transport in via proton symport (DGSNt2)
   Deoxyguanosine [extracellular space] + proton [extracellular space] -> Deoxyguanosine [cytosol] + proton [cytosol]
   Genes: OOI_RS0113600

51. deoxyinosine transport in via proton symport (DINSt2)
   Deoxyinosine [extracellular space] + proton [extracellular space] -> Deoxyinosine [cytosol] + proton [cytosol]
   Genes: OOI_RS0113600

52. Deoxyribose transport via ABC system (DRIBabc)
   ATP [cytosol] + 2-deoxy-D-ribose [extracellular space] + Water [cytosol] -> ADP [cytosol] + 2-deoxy-D-ribose [cytosol] + proton [cytosol] + hydrogenphosphate [cytosol]
   Genes: unknown genes and OOI_RS0113335

53. d_Serine transport via proton symport (DSERt2r)
   proton [extracellular space] + D-serine [extracellular space] <-> proton [cytosol] + D-serine [cytosol]
   Genes: OOI_RS0109155 or OOI_RS0101135

54. deoxyuridine transport in via proton symport (DURIt2)
   Deoxyuridine [extracellular space] + proton [extracellular space] -> Deoxyuridine [cytosol] + proton [cytosol]
   Genes: OOI_RS0113600

55. D-Lactate Transport via Proton Symport (D_LACt2)
   proton [extracellular space] + D-lactate [extracellular space] <-> proton [cytosol] + D-lactate [cytosol]

56. ethanol reversible transport via proton symport (ETOHt2r)
   Ethanol [extracellular space] + proton [extracellular space] <-> Ethanol [cytosol] + proton [cytosol]

57. Fucose 1-phosphate transport via phosphate antiport (F1PPt)
   L-Fucose 1-phosphate [extracellular space] + 2 hydrogenphosphate [cytosol] <-> L-Fucose 1-phosphate [cytosol] + 2 hydrogenphosphate [extracellular space]
   Genes: OOI_RS0104710

58. iron (II) transport via ABC system (FE2abc)
   ATP [cytosol] + Fe2+ [extracellular space] + Water [cytosol] -> ADP [cytosol] + Fe2+ [cytosol] + proton [cytosol] + hydrogenphosphate [cytosol]
   Genes: OOI_RS0111810 or OOI_RS0111635

59. iron (III) transport via ABC system (FE3abc), EC 3.6.3.30
   ATP [cytosol] + Fe3+ [extracellular space] + Water [cytosol] -> ADP [cytosol] + Fe3+ [cytosol] + proton [cytosol] + hydrogenphosphate [cytosol]

60. iron III transport (FE3t4)
   Fe3+ [extracellular space] -> Fe3+ [cytosol]
   Genes: OOI_RS0105810 and OOI_RS0105815

61. Ferrichrome transport via ABC module (FECRMabc)
   ATP [cytosol] + Ferrichrome [extracellular space] + Water [cytosol] -> ADP [cytosol] + Ferrichrome [cytosol] + proton [cytosol] + hydrogenphosphate [cytosol]
   Genes: ((OOI_RS0111100 or OOI_RS0111105) and OOI_RS0111110 and OOI_RS0111115) or (OOI_RS0104535 and unknown genes or (OOI_RS0107070 and OOI_RS0107075) or (OOI_RS0107065 or OOI_RS0104400 or OOI_RS0103165)

62. iron (III) dicitrate transport via ABC system (FEDCabc)
   ATP [cytosol] + 2 Citrate [extracellular space] + Fe3+ [extracellular space] + Water [cytosol] -> ADP [cytosol] + 2 Citrate [cytosol] + Fe3+ [cytosol] + proton [cytosol] + hydrogenphosphate [cytosol]
   Genes: OOI_RS0108650

63. formate transport in via proton symport (FORt2r)
   Formate [extracellular space] + proton [extracellular space] <-> Formate [cytosol] + proton [cytosol]
   Genes: OOI_RS0109370 or OOI_RS0106020

64. D-fructose transport via PEP:Pyr PTS (FRUpts)
   D-Fructose [extracellular space] + Phosphoenolpyruvate [cytosol] -> D-Fructose 1-phosphate [cytosol] + Pyruvate [cytosol]
   Genes: OOI_RS0110910 and OOI_RS0103410 and unknown gene and OOI_RS0110910 and OOI_RS0110910

65. Glucose-6-phosphate transport via phosphate antiport (G6Pt6_2)
   D-Glucose 6-phosphate [extracellular space] + 2 hydrogenphosphate [cytosol] -> D-Glucose 6-phosphate [cytosol] + 2 hydrogenphosphate [extracellular space]
   Genes: OOI_RS0104710

66. Galactitol transport via PEP:Pyr PTS (GALTpts)
   galactitol [extracellular space] + Phosphoenolpyruvate [cytosol] -> Galactitol 1-phosphate [cytosol] + Pyruvate [cytosol]
   Genes: OOI_RS0113460 and OOI_RS0113455 and unknown gene and OOI_RS0103410 and OOI_RS0113465

67. D-galactose transport via ABC system (GALabc), EC 3.6.3.17
   ATP [cytosol] + D-Galactose [extracellular space] + Water [cytosol] -> ADP [cytosol] + D-Galactose [cytosol] + proton [cytosol] + hydrogenphosphate [cytosol]

68. D-glucosamine transport via PEP:Pyr PTS (GAMpts)
   D-Glucosamine [extracellular space] + Phosphoenolpyruvate [cytosol] -> D-Glucosamine 6-phosphate [cytosol] + Pyruvate [cytosol]
   Genes: OOI_RS0103410 and unknown gene

69. gbbtn[c] ABC transport (GBBTNabc)
   ATP [cytosol] + gamma-butyrobetaine [extracellular space] + Water [cytosol] -> ADP [cytosol] + gamma-butyrobetaine [cytosol] + proton [cytosol] + hydrogenphosphate [cytosol]
   Genes: unknown gene and OOI_RS0111030 and unknown gene

70. D-gluconate transport via proton symport, reversible (GLCNt2r)
   D-gluconate [extracellular space] + proton [extracellular space] <-> D-gluconate [cytosol] + proton [cytosol]
   Genes: OOI_RS0111385

71. D-glucose transport via ABC system (GLCabc), EC 3.6.3.17
   ATP [cytosol] + D-glucose [extracellular space] + Water [cytosol] -> ADP [cytosol] + D-glucose [cytosol] + proton [cytosol] + hydrogenphosphate [cytosol]
   Genes: OOI_RS0104750

72. D-glucose transport via PEP:Pyr PTS (GLCpts)
   D-glucose [extracellular space] + Phosphoenolpyruvate [cytosol] -> D-Glucose 6-phosphate [cytosol] + Pyruvate [cytosol]
   Genes: ((OOI_RS0111575 or OOI_RS0104840) and (OOI_RS0104840 or OOI_RS0103900 or OOI_RS0111575) and (OOI_RS0111575 or OOI_RS0104840)) or ((OOI_RS0104840 or OOI_RS0103900 or OOI_RS0111575) and (OOI_RS0104840 or OOI_RS0111575) and OOI_RS0103410 and unknown gene and (OOI_RS0104840 or OOI_RS0111575)) or (OOI_RS0113485 and OOI_RS0113485)

73. L-glutamine transport via ABC system (GLNabc), EC 3.6.3.21
   ATP [cytosol] + L-glutamine [extracellular space] + Water [cytosol] -> ADP [cytosol] + L-glutamine [cytosol] + proton [cytosol] + hydrogenphosphate [cytosol]
   Genes: 1144271.3.1627_24.peg

74. L-glutamate transport via ABC system (GLUabc), EC 3.6.3.21
   ATP [cytosol] + L-glutamate [extracellular space] + Water [cytosol] -> ADP [cytosol] + L-glutamate [cytosol] + proton [cytosol] + hydrogenphosphate [cytosol]
   Genes: OOI_RS0108760

75. L-glutamate transport via proton symport, reversible (GLUt2r)
   L-glutamate [extracellular space] + proton [extracellular space] <-> L-glutamate [cytosol] + proton [cytosol]
   Genes: OOI_RS0109465

76. Glycyl-L-asparagine transport via ABC system (GLYASNabc)
   ATP [cytosol] + Glycyl-L-asparagine [extracellular space] + Water [cytosol] -> ADP [cytosol] + Glycyl-L-asparagine [cytosol] + proton [cytosol] + hydrogenphosphate [cytosol]
   Genes: (OOI_RS0102915 or OOI_RS0102935) or (OOI_RS0102905 or OOI_RS0102945) or (OOI_RS0102910 or OOI_RS0102930) or OOI_RS0108985 or (OOI_RS0113520 or OOI_RS0102925 or OOI_RS0102920)

77. Glycyl-L-aspartate transport via ABC system (GLYASPabc)
   ATP [cytosol] + Glycyl-L-aspartate [extracellular space] + Water [cytosol] -> ADP [cytosol] + Glycyl-L-aspartate [cytosol] + proton [cytosol] + hydrogenphosphate [cytosol]
   Genes: (OOI_RS0102935 or OOI_RS0102915) or (OOI_RS0102905 or OOI_RS0102945) or (OOI_RS0102930 or OOI_RS0102910) or OOI_RS0108985 or (OOI_RS0102925 or OOI_RS0102920 or OOI_RS0113520)

78. Glycine betaine transport via ABC system (GLYBabc)
   ATP [cytosol] + glycine betaine [extracellular space] + Water [cytosol] -> ADP [cytosol] + glycine betaine [cytosol] + proton [cytosol] + hydrogenphosphate [cytosol]
   Genes: unknown genes and OOI_RS0111030) or OOI_RS0111030

79. Glycine betaine transport via proton symport, reversible (GLYBt2r)
   glycine betaine [extracellular space] + proton [extracellular space] <-> glycine betaine [cytosol] + proton [cytosol]
   Genes: OOI_RS0100260 or OOI_RS0107020

80. glycerol-3-phosphate transport in via proton symport irreversible (GLYC3Pti)
   Glycerol 3-phosphate [extracellular space] + proton [extracellular space] -> Glycerol 3-phosphate [cytosol] + proton [cytosol]
   Genes: OOI_RS0105850

81. Gly-Cys ABC transporter (GLYCYSabc)
   ATP [cytosol] + Gly-Cys [extracellular space] + Water [cytosol] -> ADP [cytosol] + Gly-Cys [cytosol] + proton [cytosol] + hydrogenphosphate [cytosol]
   Genes: (OOI_RS0102935 or OOI_RS0102915) or (OOI_RS0102945 or OOI_RS0102905) or (OOI_RS0102930 or OOI_RS0102910) or OOI_RS0108985 or (OOI_RS0113520 or OOI_RS0102920 or OOI_RS0102925)

82. Glycerol Transport via Channel (GLYCt)
   Glycerol [cytosol] <-> Glycerol [extracellular space]
   Genes: OOI_RS0100595

83. Glycyl-L-glutamine transport via ABC system (GLYGLNabc)
   ATP [cytosol] + Glycyl-L-glutamine [extracellular space] + Water [cytosol] -> ADP [cytosol] + Glycyl-L-glutamine [cytosol] + proton [cytosol] + hydrogenphosphate [cytosol]
   Genes: (OOI_RS0102915 or OOI_RS0102935) or (OOI_RS0102945 or OOI_RS0102905) or (OOI_RS0102930 or OOI_RS0102910) or OOI_RS0108985 or (OOI_RS0102920 or OOI_RS0102925 or OOI_RS0113520)

84. Glycyl-L-glutamate transport via ABC system (GLYGLUabc)
   ATP [cytosol] + Glycyl-L-glutamate [extracellular space] + Water [cytosol] -> ADP [cytosol] + Glycyl-L-glutamate [cytosol] + proton [cytosol] + hydrogenphosphate [cytosol]
   Genes: (OOI_RS0102935 or OOI_RS0102915) or (OOI_RS0102905 or OOI_RS0102945) or (OOI_RS0102930 or OOI_RS0102910) or OOI_RS0108985 or (OOI_RS0102925 or OOI_RS0102920 or OOI_RS0113520)

85. Transport of Glycylleucine by the Apical Pept1 Amino Acid Transporters (GLYLEUPEPT1tc)
   Glycylleucine [extracellular space] + proton [extracellular space] -> Glycylleucine [cytosol] + proton [cytosol]
   Genes: (OOI_RS0102915 or OOI_RS0102935) or (OOI_RS0102905 or OOI_RS0102945) or (OOI_RS0102930 or OOI_RS0102910) or OOI_RS0108985 or (OOI_RS0113520 or OOI_RS0102920 or OOI_RS0102925)

86. Glycyl-L-methionine transport via ABC system (GLYMETabc)
   ATP [cytosol] + Glycyl-L-methionine [extracellular space] + Water [cytosol] -> ADP [cytosol] + Glycyl-L-methionine [cytosol] + proton [cytosol] + hydrogenphosphate [cytosol]
   Genes: (OOI_RS0102935 or OOI_RS0102915) or (OOI_RS0102945 or OOI_RS0102905) or (OOI_RS0102930 or OOI_RS0102910) or OOI_RS0108985 or (OOI_RS0113520 or OOI_RS0102920 or OOI_RS0102925)

87. Glycyl-L-phenylalanine transport via ABC system (GLYPHEabc)
   ATP [cytosol] + Glycylphenylalanine [extracellular space] + Water [cytosol] -> ADP [cytosol] + Glycylphenylalanine [cytosol] + proton [cytosol] + hydrogenphosphate [cytosol]
   Genes: (OOI_RS0102915 or OOI_RS0102935) or (OOI_RS0102905 or OOI_RS0102945) or (OOI_RS0102910 or OOI_RS0102930) or OOI_RS0108985 or (OOI_RS0113520 or OOI_RS0102920 or OOI_RS0102925)